De Novo Triacylglycerol Biosynthesis TG(a-21:0/8:0/a-13:0) (PW164335)

Organism: Bos taurus
Category: Metabolic
Propagated by homology from PW039130

Reactions among these elements:
1. Dihydroxyacetone phosphate + NADH => Glycerol 3-phosphate + NAD; catalysed by Glycerol-3-phosphate dehydrogenase [NAD(+)], cytoplasmic (GPD1)
2. Anteisoheneicosanoyl-CoA + Glycerol 3-phosphate => Coenzyme A + LysoPA(a-21:0/0:0); catalysed by Glycerol-3-phosphate acyltransferase (GNPAT)
3. LysoPA(a-21:0/0:0) + Octanoyl-CoA => Coenzyme A + PA(a-21:0/8:0); catalysed by 1-Acyl-sn-glycerol-3-phosphate acyltransferase
4. PA(a-21:0/8:0) + Water => DG(a-21:0/8:0/0:0) + Phosphate; catalysed by Phosphatidate phosphatase
5. DG(a-21:0/8:0/0:0) + Anteisotridecanoyl-CoA => TG(a-21:0/8:0/a-13:0) + Coenzyme A; catalysed by Diacylglycerol O-acyltransferase

Proteins:
Glycerol-3-phosphate dehydrogenase [NAD(+)], cytoplasmic (GPD1, Q5EA88)

Metabolites:
Anteisoheneicosanoyl-CoA; Anteisotridecanoyl-CoA; Coenzyme A; DG(a-21:0/8:0/0:0); Dihydroxyacetone phosphate; Glycerol 3-phosphate; Hydrogen Ion; LysoPA(a-21:0/0:0); NAD; NADH; Octanoyl-CoA; PA(a-21:0/8:0); Phosphate; TG(a-21:0/8:0/a-13:0); Water

Description:
A triglyceride (TG, triacylglycerol, TAG, or triacylglyceride) is an ester derived from glycerol and three fatty acids. Triglycerides are the main constituents of body fat in humans and other animals, as well as vegetable fat. They are also present in the blood to enable the bidirectional transference of adipose fat and blood glucose from the liver, and are a major component of human skin oils. (Wikipedia) De novo biosynthesis of triglycerides is also known as the phosphatidic acid pathway, and it is mainly associated with the liver and adipose tissue. All membrane-localized enzymes are coloured dark green in the image. First, dihydroxyacetone phosphate (or glycerone phosphate) from glycolysis is used by the cytosolic enzyme glycerol-3-phosphate dehydrogenase [NAD(+)] to synthesize sn-glycerol 3-phosphate. Second, the mitochondrial outer membrane enzyme glycerol-3-phosphate acyltransferase esterifies an acyl-group to the sn-1 position of sn-glycerol 3-phosphate to form 1-acyl-sn-glycerol 3-phosphate (lysophosphatidic acid or LPA). The next three steps are localized to the endoplasmic reticulum membrane. The enzyme 1-acyl-sn-glycerol-3-phosphate acyltransferase converts LPA into phosphatidic acid (1,2-diacyl-sn-glycerol 3-phosphate) by esterifying an acyl-group to the sn-2 position of the glycerol backbone. Next, magnesium-dependent phosphatidate phosphatase catalyzes the conversion of phosphatidic acid into diacylglycerol. Last, the enzyme diacylglycerol O-acyltransferase synthesizes triacylglycerol from diacylglycerol and a fatty acyl-CoA.